A KEGG organism pathway
Organism: Halomonas sp. GFAJ-1 (Prokaryotes > Bacteria > other Gammaproteobacteria > Halomonas)
Projected from a reference pathway through KEGG orthologs, so not all of it need apply to this organism.

[Genes]
* BB497_03345: flagellar hook-basal body complex protein FliE [K02408]
* BB497_03350: flagellar M-ring protein FliF [K02409]
* BB497_03355: flagellar motor switch protein FliG [K02410]
* BB497_03360: flagellar assembly protein FliH [K02411]
* BB497_03365: flagellar protein export ATPase FliI [K02412; EC 7.4.2.8]
* BB497_03370: flagellar export protein FliJ [K02413]
* BB497_03375: hypothetical protein [K02414]
* BB497_03380: flagellar basal body-associated protein FliL [K02415]
* BB497_03385: flagellar motor switch protein FliM [K02416]
* BB497_03390: flagellar motor switch protein FliN [K02417]
* BB497_03395: flagellar biosynthetic protein FliO [K02418]
* BB497_03400: flagellar biosynthetic protein FliP [K02419]
* BB497_03405: EscS/YscS/HrcS family type III secretion system export apparatus protein [K02420]
* BB497_03410: flagellar biosynthetic protein FliR [K02421]
* BB497_03225: flagellar FlhE [K03516]
* BB497_03240: flagellar biosynthesis protein FlhA [K02400]
* BB497_03245: flagellar biosynthesis protein FlhB [K02401]
* BB497_03470: flagella basal body P-ring formation protein FlgA [K02386]
* BB497_03465: flagellar biosynthesis protein FlgB [K02387]
* BB497_03460: flagellar basal body rod protein FlgC [K02388]
* flgD (BB497_03455): flagellar basal body rod modification protein [K02389]
* flgE (BB497_03450): flagellar hook protein FlgE [K02390]
* flgF (BB497_03445): flagellar biosynthesis protein FlgF [K02391]
* BB497_03440: flagellar basal-body rod protein FlgG [K02392]
* flgH (BB497_03435): flagellar basal body L-ring protein [K02393]
* BB497_03430: flagellar biosynthesis protein FlgI [K02394]
* BB497_03425: flagellar rod assembly protein/muramidase FlgJ [K02395]
* BB497_03420: flagellar hook-associated protein FlgK [K02396]
* BB497_03415: flagellar hook-associated protein 3 [K02397]
* BB497_04840: flagellin [K02406]
* BB497_02160: hypothetical protein [K02406]
* BB497_02165: flagellin [K02406]
* BB497_02170: flagellar hook protein [K02407]
* BB497_02175: flagellar hook protein [K02407]
* BB497_03330: flagellar export chaperone FliS [K02422]
* BB497_03325: flagellar protein FliT [K02423]
* BB497_03215: chemotaxis protein MotA [K02556]
* BB497_03300: flagellar motor stator protein MotA [K02556]
* BB497_08295: flagellar motor protein PomA [K02556]
* BB497_15260: flagellar motor protein MotB [K02557]
* BB497_03210: flagellar motor protein MotB [K02557]
* motB (BB497_03295): flagellar motor protein MotB [K02557]
* BB497_08300: flagellar motor protein MotB [K02557]
* BB497_03475: flagellar biosynthesis anti-sigma factor FlgM [K02398]
* BB497_03480: flagellar biosynthesis protein FlgN [K02399]
* BB497_16200: RNA polymerase sigma factor RpoD [K03086]
* BB497_03310: transcriptional regulator [K02403]
* BB497_03305: transcriptional regulator FlhC [K02402]
* BB497_10485: RNA polymerase factor sigma-54 [K03092]
* BB497_03220: RNA polymerase sigma factor FliA [K02405]

This pathway is Flagellar assembly - Halomonas sp. GFAJ-1.
KEGG pathway hag02040
Class: Cellular Processes > Cell motility
